Nucleotide Salvage Pathway in Homo sapiens
Subsystem of MCF7_Zielinski_2017_core_trimmed (MathCancer/PhysiCell), a genome-scale metabolic model of Homo sapiens. It holds 17 reactions and 14 genes.
The model file names no subsystems; reactions are grouped by the subsystem or pathway that their identifiers have in BiGG, VMH, KEGG or MetaCyc, so a group may be only a fragment of its pathway.

1. adenylate kinase (ADK1), EC 2.7.4.3
   AMP + ATP ⇌ 2 ADP  (cytosol)
   Genes: AK1 or AK5 or AK5 or AK7

2. adentylate kinase (GTP) (ADK3), EC 2.7.4.10, 2.7.4.4
   AMP + GTP ⇌ ADP + GDP  (cytosol)
   Genes: AK5 or AK5

3. guanylate kinase (GMP:ATP) (GK1), EC 2.7.4.8
   ATP + GMP ⇌ ADP + GDP  (cytosol)
   Genes: GUK1

4. nucleoside-diphosphate kinase (ATP:GDP) (NDPK1), EC 2.7.4.6
   ATP + GDP ⇌ ADP + GTP  (cytosol)
   Genes: (NME1 and NME2) or (NME1 and NME2) or NME3 or NME7 or NME6 or NME7

5. nucleoside-diphosphate kinase (ATP:UDP) (NDPK2), EC 2.7.4.6
   ATP + UDP ⇌ ADP + UTP  (cytosol)
   Genes: (NME1 and NME2) or (NME1 and NME2) or NME3 or NME6 or NME7 or NME7

6. nucleoside-diphosphate kinase (ATP:CDP) (NDPK3), EC 2.7.4.6
   ATP + CDP ⇌ ADP + CTP  (cytosol)
   Genes: (NME1 and NME2) or (NME1 and NME2) or NME3 or NME6 or NME7 or NME7

7. ribonucleoside-diphosphate reductase (ADP) (RNDR1), EC 1.17.4.1
   ADP + Reduced thioredoxin → dADP + H2O + Oxidized thioredoxin  (cytosol)
   Genes: RRM1 and RRM2

8. nucleoside-diphosphate kinase (ATP:dADP) (NDPK8), EC 2.7.4.6
   ATP + dADP ⇌ ADP + dATP  (cytosol)
   Genes: (NME1 and NME2) or (NME1 and NME2) or NME3 or NME6 or NME7 or NME7

9. ribonucleoside-diphosphate reductase (GDP) (RNDR2), EC 1.17.4.1
   GDP + Reduced thioredoxin → dGDP + H2O + Oxidized thioredoxin  (cytosol)
   Genes: RRM1 and RRM2

10. nucleoside-diphosphate kinase (ATP:dGDP) (NDPK5), EC 2.7.4.6
   ATP + dGDP ⇌ ADP + dGTP  (cytosol)
   Genes: (NME1 and NME2) or (NME1 and NME2) or NME3 or NME6 or NME7 or NME7

11. ribonucleoside-diphosphate reductase (CDP) (RNDR3), EC 1.17.4.1
   CDP + Reduced thioredoxin → dCDP + H2O + Oxidized thioredoxin  (cytosol)
   Genes: RRM1 and RRM2

12. nucleoside-diphosphate kinase (ATP:dCDP) (NDPK7), EC 2.7.4.6
   ATP + dCDP ⇌ ADP + dCTP  (cytosol)
   Genes: (NME1 and NME2) or (NME1 and NME2) or NME3 or NME6 or NME7 or NME7

13. ribonucleoside-diphosphate reductase (UDP) (RNDR4), EC 1.17.4.1
   Reduced thioredoxin + UDP → dUDP + H2O + Oxidized thioredoxin  (cytosol)
   Genes: RRM1 and RRM2

14. thymidylate synthase (TMDS), EC 2.1.1.45
   dUMP + 5,10-Methylenetetrahydrofolate → 7,8-Dihydrofolate + dTMP  (cytosol)
   Genes: TYMS

15. dTMP kinase (DTMPK), EC 2.7.4.12, 2.7.4.13, 2.7.4.9
   ATP + dTMP ⇌ ADP + dTDP  (cytosol)
   Genes: DTYMK

16. nucleoside-diphosphate kinase (ATP:dTDP) (NDPK4), EC 2.7.4.6
   ATP + dTDP ⇌ ADP + dTTP  (cytosol)
   Genes: (NME1 and NME2) or (NME1 and NME2) or NME3 or NME6 or NME7 or NME7

17. UMP kinase (UMPK), EC 2.7.4.14, 2.7.4.22, 2.7.4.4
   ATP + UMP ⇌ ADP + UDP  (cytosol)
   Genes: CMPK1